RNA degradation - Nocardia farcinica NCTC11134
KEGG pathway nfr03018
Organism: Nocardia farcinica NCTC11134 (Prokaryotes > Bacteria > Actinomycetota > Nocardia)
The steps and any description are KEGG's general ones. This genome's genes are matched to them by orthology.
Only part of this genome's gene assignments is listed here.
Class: Genetic Information Processing > Folding, sorting and degradation

## Genes
ppk (ERS450000_05707): Polyphosphate kinase [K00937; EC 2.7.4.1]
pnp (ERS450000_00011): Polyribonucleotide nucleotidyltransferase [K00962; EC 2.7.7.8]
eno (ERS450000_05051): Enolase [K01689; EC 4.2.1.11]
rho (ERS450000_03060): transcription termination factor Rho [K03628]
recQ_1 (ERS450000_02739): ATP-dependent DNA helicase recQ [K03654; EC 5.6.2.4]
recQ_2 (ERS450000_03948): ATP-dependent DNA helicase recQ [K03654; EC 5.6.2.4]
recQ_3 (ERS450000_05449): ATP-dependent DNA helicase recQ [K03654; EC 5.6.2.4]
dnaK_4 (ERS450000_04458): molecular chaperone DnaK [K04043]
dnaK_5 (ERS450000_05890): molecular chaperone DnaK [K04043]
groL (ERS450000_02053): chaperonin GroEL [K04077; EC 5.6.1.7]
groL2 (ERS450000_03227): chaperonin GroEL [K04077; EC 5.6.1.7]
groL1 (ERS450000_04606): chaperonin GroEL [K04077; EC 5.6.1.7]
deaD (ERS450000_05244): Cold-shock DEAD box protein A [K05592; EC 5.6.2.7]
rng (ERS450000_02755): Ribonuclease G [K08300; EC 3.1.26.12]
ERS450000_00026: Putative ribonuclease J Rv2752c [K12574; EC 3.1.-.-]
